Path2Models BMID000000142085: Peptidoglycan biosynthesis
Organism: Salmonella enterica subsp. enterica serovar Heidelberg str. B182
14 reactions and 23 genes.
The model assigns no subsystems; reactions are grouped by the KEGG pathway of their KEGG reaction, so a group may be only a fragment of its pathway. Arrows are two-way because the pipeline did not curate directions.

- H(+) + UDP-N-acetylmuramoyl-L-alanyl-D-glutamyl-6-carboxy-L-lysyl-D-alanyl-D-alanine + ADP + phosphate <-> UDP-N-acetylmuramoyl-L-alanyl-D-gamma-glutamyl-meso-2,6-diaminoheptanedioate(4-) + ATP + D-alanyl-D-alanine in the intracellular. UDP-N-acetylmuramoyl-L-alanyl-D-glutamyl-meso-2,6-diaminoheptanedioate:D-alanyl-D-alanine ligase(ADP-forming) (EC 6.3.2.10, 6.3.2.15), encoded by SU5_0758 or MetaCyc_GH9O_157_MONOMER.
- H(+) + D-alanyl-D-alanine + ADP + phosphate <-> 2 D-alanine zwitterion + ATP in the intracellular. D-alanine:D-alanine ligase (ADP-forming) (EC 6.3.2.4), encoded by SU5_01072 or SU5_0764 or MetaCyc_GH9O_163_MONOMER or MetaCyc_GH9O_3205_MONOMER.
- H(+) + ADP + UDP-N-acetyl-alpha-D-muramoyl-L-alanyl-gamma-D-glutamyl-L-lysyl-D-alanyl-D-alanine + phosphate <-> ATP + D-alanyl-D-alanine + UDP-N-acetylmuramoyl-L-alanyl-D-gamma-glutamyl-L-lysine(3-) in the intracellular. UDP-N-acetylmuramoyl-L-alanyl-D-glutamyl-L-lysine:alanyl-D-alanine ligase (ADP-forming) (EC 6.3.2.10), encoded by SU5_0758.
- H(+) + UDP-N-acetylmuramoyl-L-alanyl-D-gamma-glutamyl-meso-2,6-diaminoheptanedioate(4-) + ADP + phosphate <-> ATP + meso-2,6-diaminopimelic acid dizwitterion + UDP-N-acetylmuramoyl-L-alanyl-D-glutamate(4-) in the intracellular. UDP-N-acetylmuramoyl-L-alanyl-D-glutamate:(L)-meso-2,6-diaminoheptanedioate gamma-ligase (ADP-forming) (EC 6.3.2.13), encoded by SU5_0757 or MetaCyc_GH9O_156_MONOMER.
- H(+) + ADP + phosphate + UDP-N-acetylmuramoyl-L-alanyl-D-glutamate(4-) <-> UDP-N-acetylmuramoyl-L-alaninate(3-) + ATP + D-glutamate in the intracellular. UDP-N-acetylmuramoyl-L-alanine:D-glutamate ligase(ADP-forming) (EC 6.3.2.9), encoded by SU5_0760 or MetaCyc_GH9O_159_MONOMER.
- H(+) + UDP-N-acetylmuramoyl-L-alaninate(3-) + ADP + phosphate <-> ATP + L-alanine zwitterion + UDP-N-acetyl-alpha-D-muramate in the intracellular. UDP-N-acetylmuramate:L-alanine ligase (ADP-forming) (EC 6.3.2.8), encoded by SU5_0763 or MetaCyc_GH9O_162_MONOMER.
- H(+) + NADH(2-) + UDP-N-acetyl-3-O-(1-carboxylatovinyl)-alpha-D-glucosamine <-> UDP-N-acetyl-alpha-D-muramate + NAD(+) in the intracellular. UDP-N-acetylmuramate:NADP+ oxidoreductase (EC 1.1.1.158), encoded by SU5_0223.
- H(+) + UDP-N-acetyl-3-O-(1-carboxylatovinyl)-alpha-D-glucosamine + NADPH <-> NADP(+) + UDP-N-acetyl-alpha-D-muramate in the intracellular. UDP-N-acetylmuramate:NADP+ oxidoreductase (EC 1.1.1.158), encoded by SU5_0223 or MetaCyc_GH9O_5114_MONOMER.
- H2O + Undecaprenyl diphosphate <-> H(+) + ditrans,octacis-undecaprenyl phosphate + phosphate in the intracellular. undecaprenyl-diphosphate phosphohydrolase (EC 3.6.1.27), encoded by SU5_03701 or MetaCyc_GH9O_2623_MONOMER or MetaCyc_GH9O_3990_MONOMER.
- undecaprenyldiphosphonato-N-acetylmuramoyl-L-alanyl-D-gamma-glutamyl-L-lysyl-D-alanyl-D-alanine + UMP(2-) <-> UDP-N-acetyl-alpha-D-muramoyl-L-alanyl-gamma-D-glutamyl-L-lysyl-D-alanyl-D-alanine + ditrans,octacis-undecaprenyl phosphate in the intracellular. UDPMurAc(oyl-L-Ala-D-gamma-Glu-L-Lys-D-Ala-D-Ala):undecaprenyl-phosphate phospho-N-acetylmuramoyl-pentapeptide-transferase (EC 2.7.8.13), encoded by SU5_0759.
- UDP-N-acetylmuramoyl-L-alanyl-D-glutamyl-6-carboxy-L-lysyl-D-alanyl-D-alanine + ditrans,octacis-undecaprenyl phosphate <-> N-acetylmuramoyl-L-alanyl-D-glutamyl-meso-2,6-diaminopimelyl-D-alanyl-D-alanine-diphosphoundecaprenol + UMP(2-) in the intracellular. UDP-N-acetylmuramoyl-L-alanyl-gamma-D-glutamyl-meso-2,6-diaminopimeloyl-D-alanyl-D-alanine:undecaprenyl-phosphate phospho-N-acetylmuramoyl-pentapeptide-transferase (EC 2.7.8.13), encoded by SU5_0759 or MetaCyc_GH9O_158_MONOMER.
- H(+) + N-acetylmuramoyl-L-alanyl-D-glutamyl-meso-2,6-diaminopimelyl-D-alanyl-D-alanine-diphosphoundecaprenyl-N-acetylglucosamine + UDP <-> N-acetylmuramoyl-L-alanyl-D-glutamyl-meso-2,6-diaminopimelyl-D-alanyl-D-alanine-diphosphoundecaprenol + UDP-N-acetyl-alpha-D-glucosamine(2-) in the intracellular. UDP-N-acetyl-D-glucosamine:undecaprenyl-diphospho-N-acetylmuramoyl-L-alanyl-gamma-D-glutamyl-meso-2,6-diaminopimeloyl-D-alanyl-D-alanine 4-beta-N-acetylglucosaminlytransferase (EC 2.4.1.227), encoded by SU5_0762 or MetaCyc_GH9O_161_MONOMER.
- UDP-N-acetyl-alpha-D-glucosamine(2-) + phosphoenolpyruvate <-> UDP-N-acetyl-3-O-(1-carboxylatovinyl)-alpha-D-glucosamine + phosphate in the intracellular. Phosphoenolpyruvate:UDP-N-acetyl-D-glucosamine 1-carboxyvinyl-transferase (EC 2.5.1.7), encoded by SU5_03792 or MetaCyc_GH9O_4114_MONOMER.
- H(+) + undecaprenyldiphosphonato-N-acetyl-(N-acetylglucosaminyl)muramoyl-L-alanyl-gamma-D-glutamyl-L-lysyl-D-alanyl-D-alanine + UDP <-> undecaprenyldiphosphonato-N-acetylmuramoyl-L-alanyl-D-gamma-glutamyl-L-lysyl-D-alanyl-D-alanine + UDP-N-acetyl-alpha-D-glucosamine(2-) in the intracellular. UDP-N-acetyl-D-glucosamine:N-acetyl-alpha-D-muramyl(oyl-L-Ala-gamma-D-Glu-L-Lys-D-Ala-D-Ala)-diphosphoundecaprenol 4-beta-N-acetylglucosaminlytransferase (EC 2.4.1.227), encoded by SU5_0762 or MetaCyc_GH9O_161_MONOMER.

Genes: SU5_0758, MetaCyc_GH9O_157_MONOMER, SU5_0757, MetaCyc_GH9O_156_MONOMER, SU5_0763, MetaCyc_GH9O_162_MONOMER, SU5_0760, MetaCyc_GH9O_159_MONOMER, SU5_01072, SU5_0764, MetaCyc_GH9O_163_MONOMER, MetaCyc_GH9O_3205_MONOMER, SU5_03792, MetaCyc_GH9O_4114_MONOMER, SU5_0223, MetaCyc_GH9O_5114_MONOMER, SU5_03701, MetaCyc_GH9O_2623_MONOMER, MetaCyc_GH9O_3990_MONOMER, SU5_0762, MetaCyc_GH9O_161_MONOMER, SU5_0759, MetaCyc_GH9O_158_MONOMER